importModel (LabFisUFV/lista-GEM): Transport, ER membrane to cell envelope
Organism: Yarrowia lipolytica CLIB122
7 reactions.

reaction | equation | compartment | EC | gene rule | PMID
y103869: 1-phosphatidyl-1D-myo-inositol transport, ER membrane-cell envelope | 1-phosphatidyl-1D-myo-inositol [endoplasmic reticulum membrane] <=> 1-phosphatidyl-1D-myo-inositol [cell envelope] | several | - | - | -
y103877: phosphatidylcholine transport, ER membrane-cell envelope | phosphatidylcholine [endoplasmic reticulum membrane] <=> phosphatidylcholine [cell envelope] | several | - | - | -
y103885: phosphatidylethanolamine transport, ER membrane-cell envelope | phosphatidylethanolamine [endoplasmic reticulum membrane] <=> phosphatidylethanolamine [cell envelope] | several | - | - | -
y103893: phosphatidyl-L-serine transport, ER membrane-cell envelope | phosphatidyl-L-serine [endoplasmic reticulum membrane] <=> phosphatidyl-L-serine [cell envelope] | several | - | - | -
y103903: phosphatidate transport, cell envelope-ER membrane | phosphatidate [cell envelope] <=> phosphatidate [endoplasmic reticulum membrane] | several | - | - | -
y103911: 1-phosphatidyl-1D-myo-inositol 4-phosphate transport, cell envelope-ER membrane | 1-phosphatidyl-1D-myo-inositol 4-phosphate [cell envelope] <=> 1-phosphatidyl-1D-myo-inositol 4-phosphate [endoplasmic reticulum membrane] | several | - | - | -
y103919: 1-phosphatidyl-1D-myo-inositol 4,5-bisphosphate transport, cell envelope-ER membrane | 1-phosphatidyl-1D-myo-inositol 4,5-bisphosphate [cell envelope] <=> 1-phosphatidyl-1D-myo-inositol 4,5-bisphosphate [endoplasmic reticulum membrane] | several | - | - | -